Cofactor and Prosthetic Group Biosynthesis in Paenibacillus larvae subsp. larvae DSM 25430
Subsystem of KBase model GCF_000511405.1, a genome-scale metabolic model of Paenibacillus larvae subsp. larvae DSM 25430. It holds 6 reactions and 8 genes.
The model file names no subsystems; reactions are grouped by the subsystem or pathway that their identifiers have in BiGG, VMH, KEGG or MetaCyc, so a group may be only a fragment of its pathway.

- S-Adenosyl-L-methionine + S + Dethiobiotin → L-Methionine + H+ + BIOT + 5'-Deoxyadenosine in the cytosol. Biotin synthase (EC 2.8.1.6), encoded by ERIC2_RS03735.
- NADH + H+ + 2-C-methyl-D-erythritol2-4-cyclodiphosphate → H2O + NAD + 1-Hydroxy-2-methyl-2-butenyl 4-diphosphate in the cytosol. 2C-methyl-D-erythritol 2,4 cyclodiphosphate dehydratase, encoded by ERIC2_RS12600 and ERIC2_RS13710.
- ATP + L-Tyrosine + L-Cysteine + 1-deoxy-D-xylulose5-phosphate → H2O + CO2 + PPi + AMP + L-Alanine + 2 H+ + 4-Methyl-5--2-phosphoethyl-thiazole + 4-Hydroxy-benzylalcohol in the cytosol. thiazole phosphate synthesis, encoded by ERIC2_RS11935 and ERIC2_RS19690 and ERIC2_RS02680 and ERIC2_RS13285.
- S-Adenosyl-L-methionine + 2 H+ + Cobalt-precorrin 2 ⇌ S-Adenosyl-homocysteine + Cobalt-precorrin 3 in the cytosol. Cobalt-precorrin-2 C(20)-methyltransferase (EC 2.1.1.151), encoded by ERIC2_RS15470.
- S-Adenosyl-L-methionine + 2-Demethylmenaquinone 8 → S-Adenosyl-homocysteine + H+ + Menaquinone 8 in the cytosol. S-adenosylmethione:2-demethylmenaquinone methyltransferase, no gene assigned.
- H2O + NAD + AIR → NADH + 2 Formate + 4 H+ + 4-Amino-5-phosphomethyl-2-methylpyrimidine in the cytosol. 4-amino-2-methyl-5-phosphomethylpyrimidine synthetase, no gene assigned.

Genes: ERIC2_RS03735, ERIC2_RS12600, ERIC2_RS13710, ERIC2_RS11935, ERIC2_RS19690, ERIC2_RS02680, ERIC2_RS13285, ERIC2_RS15470